Path2Models BMID000000141078: Carotenoid biosynthesis
Organism: Sanguibacter keddieii (strain ATCC 51767 / DSM 10542 / NCFB 3025 / ST-74)
5 reactions and 2 genes.
The model assigns no subsystems; reactions are grouped by the KEGG pathway of their KEGG reaction, so a group may be only a fragment of its pathway. Arrows are two-way because the pipeline did not curate directions.

1. 15-cis-phytoene:acceptor oxidoreductase, EC 1.3.99.-, 1.3.99.28, 1.3.99.29, 1.3.99.30, 1.3.99.31
   15-cis-phytoene + an oxidized electron acceptor <=> all-trans-phytofluene + AH2  (intracellular)
   Genes: MetaCyc_GHD3_1274_MONOMER

2. farnesyl-diphosphate:farnesyl-diphosphate farnesyltransferase, EC 2.5.1.-, 2.5.1.103, 2.5.1.21, 2.5.1.96
   2 Farnesyl diphosphate <=> diphosphate(3-) + presqualene diphosphate  (intracellular)
   Genes: MetaCyc_GHD3_1273_MONOMER

3. prephytoene diphosphate:geranylgeranyl-diphosphate geranylgeranyltransferase, EC 2.5.1.32, 2.5.1.99
   diphosphate(3-) + all-trans-phytoene <=> (1R,2R,3R)-prephytoene diphosphate  (intracellular)
   Genes: MetaCyc_GHD3_1273_MONOMER

4. prephytoene diphosphate:geranylgeranyl-diphosphate geranylgeranyltransferase, EC 2.5.1.32
   diphosphate(3-) + 15-cis-phytoene <=> (1R,2R,3R)-prephytoene diphosphate  (intracellular)
   Genes: MetaCyc_GHD3_1273_MONOMER

5. Geranylgeranyl-diphosphate:geranylgeranyl-diphosphate geranylgeranyltransferase, EC 2.5.1.32, 2.5.1.99
   2 Geranylgeranyl diphosphate <=> diphosphate(3-) + (1R,2R,3R)-prephytoene diphosphate  (intracellular)

Genes: MetaCyc_GHD3_1274_MONOMER, MetaCyc_GHD3_1273_MONOMER